A KEGG organism pathway
Organism: Escherichia coli O139:H28 E24377A (ETEC) (Prokaryotes > Bacteria > Enterobacteria > Escherichia)
Derived from the reference map by orthology, which does not show that the pathway is active here.

## Genes
  gapC (EcE24377A_1597): glyceraldehyde-3-phosphate dehydrogenase (phosphorylating) [K00134; EC 1.2.1.12]
  gapA (EcE24377A_2003): gIyceraldehyde-3-phosphate dehydrogenase (phosphorylating) [K00134; EC 1.2.1.12]

Name of this pathway: Pathogenic Escherichia coli infection - Escherichia coli O139:H28 E24377A (ETEC)
KEGG pathway ecw05130
Class: Human Diseases > Infectious disease: bacterial
